Pathway: Metabolic pathways - Streptomyces alboflavus (part 8 of 9)
KEGG pathway salf01100
Organism: Streptomyces alboflavus (Prokaryotes > Bacteria > Actinomycetota > Streptomyces)
The steps and any description are KEGG's general ones. This genome's genes are matched to them by orthology.

Further reactions:
  UDP-N-acetylmuramoyl-L-alanyl-D-glutamyl-6-carboxy-L-lysyl-D-alanyl-D-alanine <=> Undecaprenyl-diphospho-N-acetylmuramoyl-L-alanyl-D-glutamyl-meso-2,6-diaminopimeloyl-D-alanyl-D-alanine. UDP-N-acetylmuramoyl-L-alanyl-D-glutamyl-6-carboxy-L-lysyl-D-alanyl-D-alanine + di-trans,poly-cis-Undecaprenyl phosphate <=> UMP + Undecaprenyl-diphospho-N-acetylmuramoyl-L-alanyl-D-glutamyl-meso-2,6-diaminopimeloyl-D-alanyl-D-alanine (R05630, EC 2.7.8.13). Catalysed by phospho-N-acetylmuramoyl-pentapeptide-transferase: mraY (SMD44_02290).
  Undecaprenyl-diphospho-N-acetylmuramoyl-L-alanyl-D-glutamyl-meso-2,6-diaminopimeloyl-D-alanyl-D-alanine <=> Undecaprenyl-diphospho-N-acetylmuramoyl-(N-acetylglucosamine)-L-alanyl-D-glutamyl-meso-2,6-diaminopimeloyl-D-alanyl-D-alanine. Undecaprenyl-diphospho-N-acetylmuramoyl-L-alanyl-D-glutamyl-meso-2,6-diaminopimeloyl-D-alanyl-D-alanine + UDP-N-acetyl-alpha-D-glucosamine <=> Undecaprenyl-diphospho-N-acetylmuramoyl-(N-acetylglucosamine)-L-alanyl-D-glutamyl-meso-2,6-diaminopimeloyl-D-alanyl-D-alanine + UDP (R05032, EC 2.4.1.227). Catalysed by UDP-N-acetylglucosamine--N-acetylmuramyl-(pentapeptide) pyrophosphoryl-undecaprenol N-acetylglucosamine transferase: murG (SMD44_02287), murG (SMD44_05974).
  Sucrose <=> D-Glucose + D-Fructose. Sucrose + H2O <=> D-Fructose + D-Glucose (R00801, EC 3.2.1.20). Catalysed by alpha-glucosidase: SMD44_01123, SMD44_01407, SMD44_02449, SMD44_07899.
  UDP-glucose <=> alpha,alpha'-Trehalose 6-phosphate. UDP-glucose + alpha-D-Glucose 6-phosphate <=> UDP + alpha,alpha'-Trehalose 6-phosphate (R02737, EC 2.4.1.15). Catalysed by trehalose 6-phosphate synthase: otsA (SMD44_03862).
  alpha,alpha'-Trehalose 6-phosphate <=> alpha,alpha-Trehalose. alpha,alpha'-Trehalose 6-phosphate + H2O <=> alpha,alpha-Trehalose + Orthophosphate (R02778, EC 3.1.3.12). Catalysed by trehalose 6-phosphate phosphatase: otsB (SMD44_03863).
  Cellobiose <=> D-Glucose. Cellobiose + H2O <=> 2 D-Glucose (R00306, EC 3.2.1.21). Catalysed by beta-glucosidase: bglX; beta-glucosidase: bglB, SMD44_02818.
  Cellulose <=> Cellodextrin. Cellulose + H2O <=> Cellulose + Cellodextrin (R11307, EC 3.2.1.4). Catalysed by endoglucanase: SMD44_00718, SMD44_02163, SMD44_03152, SMD44_05961.
  Cellodextrin <=> Cellobiose. Cellodextrin + (n-2) H2O <=> (n-2) D-Glucose + Cellobiose (R02887, EC 3.2.1.21). Catalysed by beta-glucosidase: bglX; beta-glucosidase: bglB, SMD44_02818.
  Cellodextrin <=> Cellobiose (R11308, EC 3.2.1.4). Catalysed by endoglucanase: SMD44_00718, SMD44_02163, SMD44_03152, SMD44_05961.
  beta-D-Glucoside <=> D-Glucose. beta-D-Glucoside + H2O <=> D-Glucose + ROH (R03527, EC 3.2.1.21). Catalysed by beta-glucosidase: bglX; beta-glucosidase: bglB, SMD44_02818.
  D-Glucuronolactone <=> D-Glucarate. D-Glucuronolactone + NAD+ + 2 H2O <=> D-Glucarate + NADH + H+ (R02957, EC 1.2.1.3). Catalysed by aldehyde dehydrogenase (NAD+): SMD44_00798, SMD44_01788, SMD44_02556, SMD44_04839, SMD44_05508.
  D-Glucarate <=> 5-Dehydro-4-deoxy-D-glucarate. D-Glucarate <=> 5-Dehydro-4-deoxy-D-glucarate + H2O (R02752, EC 4.2.1.40). Catalysed by glucarate dehydratase: gudD (SMD44_00730).
  5-Dehydro-4-deoxy-D-glucarate <=> 2,5-Dioxopentanoate. 5-Dehydro-4-deoxy-D-glucarate <=> 2,5-Dioxopentanoate + H2O + CO2 (R02279, EC 4.2.1.41). Catalysed by 5-dehydro-4-deoxyglucarate dehydratase: SMD44_02039.
  2,5-Dioxopentanoate <=> 2-Oxoglutarate. 2,5-Dioxopentanoate + NAD+ + H2O <=> 2-Oxoglutarate + NADH + H+ (R11768, EC 1.2.1.-). Catalysed by alpha-ketoglutaric semialdehyde dehydrogenase: SMD44_00582.
  D-Glucarate <=> 2-Dehydro-3-deoxy-D-glucarate. D-Glucarate <=> 2-Dehydro-3-deoxy-D-glucarate + H2O (R08056, EC 4.2.1.40). Catalysed by glucarate dehydratase: gudD.
  O-Succinyl-L-homoserine <=> 2-Oxobutanoate. O-Succinyl-L-homoserine + H2O <=> 2-Oxobutanoate + Succinate + Ammonia (R00999, EC 2.5.1.48). Catalysed by cystathionine gamma-synthase: metB.
  O-Succinyl-L-homoserine <=> L-Homocysteine. O-Succinyl-L-homoserine + Hydrogen sulfide <=> L-Homocysteine + Succinate (R01288, EC 2.5.1.48). Catalysed by cystathionine gamma-synthase: metB.
  Indole-3-acetaldehyde <=> Indole-3-acetate. Indole-3-acetaldehyde + NAD+ + H2O <=> Indole-3-acetate + NADH + H+ (R02678, EC 1.2.1.3). Catalysed by aldehyde dehydrogenase (NAD+): SMD44_00798, SMD44_01788, SMD44_02556, SMD44_04839, SMD44_05508.
  (Indol-3-yl)acetamide <=> Indole-3-acetate. (Indol-3-yl)acetamide + H2O <=> Indole-3-acetate + Ammonia (R03096, EC 3.5.1.4). Catalysed by amidase: SMD44_01080, SMD44_07741, SMD44_07867.
  L-Formylkynurenine <=> Formylanthranilate. L-Formylkynurenine + H2O <=> Formylanthranilate + L-Alanine (R03936, EC 3.7.1.3). Catalysed by kynureninase: SMD44_04638.
  Anthranilate <=> L-Kynurenine. L-Kynurenine + H2O <=> Anthranilate + L-Alanine (R00987, EC 3.7.1.3). Catalysed by kynureninase: SMD44_04638.
  2-Aminophenol <=> 2-Aminophenoxazin-3-one. 4 2-Aminophenol + 3 Oxygen <=> 2 2-Aminophenoxazin-3-one + 6 H2O (R00074, EC 1.10.3.4). Catalysed by o-aminophenol oxidase: cotA (SMD44_06685).
  3-Hydroxyanthranilate <=> Cinnavalininate. 2 3-Hydroxyanthranilate + 4 Oxygen <=> Cinnavalininate + 2 Superoxide + 2 Hydrogen peroxide + 2 H+ (R02670, EC 1.11.1.21, 1.11.1.6). Catalysed by catalase: katE; catalase-peroxidase: katG.
  Nicotinate D-ribonucleotide <=> Nicotinate. Nicotinate D-ribonucleotide + Diphosphate + ADP + Orthophosphate <=> Nicotinate + 5-Phospho-alpha-D-ribose 1-diphosphate + ATP + H2O + H+ (R01724, EC 6.3.4.21). Catalysed by nicotinate phosphoribosyltransferase: pncB (SMD44_03226).
  Nicotinate <=> Nicotinamide. Nicotinamide + H2O <=> Nicotinate + Ammonia (R01268, EC 3.5.1.19). Catalysed by nicotinamidase/pyrazinamidase: pncA (SMD44_03227).
  Nicotinate D-ribonucleotide <=> Deamino-NAD+. Deamino-NAD+ + H2O <=> AMP + Nicotinate D-ribonucleotide (R03004, EC 3.6.1.22). Catalysed by NAD+ diphosphatase: SMD44_05754.
  Nicotinate D-ribonucleotide <=> Nicotinate D-ribonucleoside. Nicotinate D-ribonucleotide + H2O <=> Nicotinate D-ribonucleoside + Orthophosphate (R03346, EC 3.1.3.5). Catalysed by 5'-nucleotidase: SMD44_03965; 5'-nucleotidase: nagD.
  Nicotinate D-ribonucleoside <=> Nicotinate. Nicotinate D-ribonucleoside + Orthophosphate <=> Nicotinate + alpha-D-Ribose 1-phosphate + H+ (R02295, EC 2.4.2.1). Catalysed by purine-nucleoside phosphorylase: punA.
  NAD+ <=> NADP+. ATP + NAD+ <=> ADP + NADP+ (R00104, EC 2.7.1.23). Catalysed by NAD+ kinase: ppnK (SMD44_01906).
  NAD+ <=> Nicotinamide. NAD+ + Histone N6-acetyl-L-lysine + H2O <=> Nicotinamide + Histone-L-lysine + O-Acetyl-ADP-ribose + H+ (R10633, EC 2.3.1.286). Catalysed by NAD-dependent protein deacetylase/lipoamidase: npdA (SMD44_08578).
  NAD+ <=> Nicotinamide. NAD+ + Protein N6-acetyl-L-lysine + H2O <=> Nicotinamide + Protein lysine + O-Acetyl-ADP-ribose + H+ (R10634, EC 2.3.1.286). Catalysed by NAD-dependent protein deacetylase/lipoamidase: npdA.
  dGDP <=> dGTP. dGTP + Pyruvate <=> dGDP + Phosphoenolpyruvate (R01858, EC 2.7.1.40). Catalysed by pyruvate kinase: SMD44_02195, SMD44_05981.
  dGDP <=> dGMP. ATP + dGMP <=> ADP + dGDP (R02090, EC 2.7.4.8). Catalysed by guanylate kinase: SMD44_01514.
  dCDP <=> dCMP. ATP + dCMP <=> ADP + dCDP (R01665, EC 2.7.4.25). Catalysed by CMP/dCMP kinase: cmk.
  4-Methyl-2-oxopentanoate <=> L-Leucine. L-Leucine + H2O + NAD+ <=> 4-Methyl-2-oxopentanoate + Ammonia + NADH + H+ (R01088, EC 1.4.1.9). Catalysed by leucine dehydrogenase: SMD44_00423.
  Links Enzyme N6-(lipoyl)lysine + 4-Methyl-2-oxopentanoate and [Dihydrolipoyllysine-residue (2-methylpropanoyl)transferase] S-(3-methylbutanoyl)dihydrolipoyllysine. 4-Methyl-2-oxopentanoate + Enzyme N6-(lipoyl)lysine <=> [Dihydrolipoyllysine-residue (2-methylpropanoyl)transferase] S-(3-methylbutanoyl)dihydrolipoyllysine + CO2 (R01702, EC 1.2.4.4). Catalysed by 2-oxoisovalerate dehydrogenase E1 component subunit alpha: SMD44_04456, SMD44_04474; 2-oxoisovalerate dehydrogenase E1 component subunit beta: SMD44_04457, SMD44_04475.
  GDP-mannose <=> GDP-D-mannuronate. GDP-mannose + H2O + 2 NAD+ <=> GDP-D-mannuronate + 2 NADH + 2 H+ (R00880, EC 1.1.1.132). Catalysed by GDP-mannose 6-dehydrogenase: algD (SMD44_08071).
  L-Alanine <=> Pyruvate. L-Alanine + NAD+ + H2O <=> Pyruvate + Ammonia + NADH + H+ (R00396, EC 1.4.1.1). Catalysed by alanine dehydrogenase: ald (SMD44_01896).
  L-Alanine <=> D-Alanine (R00401, EC 5.1.1.1). Catalysed by alanine racemase: alr (SMD44_05266).
  Formate <=> CO2. Formate + NAD+ <=> H+ + CO2 + NADH (R00519, EC 1.17.1.9). Catalysed by formate dehydrogenase subunit gamma: fdoI (SMD44_01760).
  L-Citrulline <=> L-Arginine. L-Arginine + H2O <=> L-Citrulline + Ammonia (R00552, EC 3.5.3.6). Catalysed by arginine deiminase: SMD44_06585.
  4-Guanidinobutanamide <=> 4-Guanidinobutanoate. 4-Guanidinobutanamide + H2O <=> 4-Guanidinobutanoate + Ammonia (R03180, EC 3.5.1.4). Catalysed by amidase: SMD44_01080, SMD44_07741, SMD44_07867.
  4-Guanidinobutanoate <=> 4-Aminobutanoate. L-Arginine + 4-Aminobutanoate <=> L-Ornithine + 4-Guanidinobutanoate (R01989, EC 2.1.4.1). Catalysed by glycine amidinotransferase: SMD44_07808.
  D-Arginine <=> 5-Guanidino-2-oxopentanoate. D-Arginine + H2O + Oxygen <=> 5-Guanidino-2-oxopentanoate + Ammonia + Hydrogen peroxide (R02923, EC 1.4.3.3). Catalysed by D-amino-acid oxidase: SMD44_07283.
  Indole <=> L-Tryptophan. L-Serine + Indole <=> L-Tryptophan + H2O (R00674, EC 4.2.1.20). Catalysed by tryptophan synthase alpha chain: trpA, SMD44_p10060; tryptophan synthase beta chain: trpB.
  Pyridoxal phosphate <=> Pyridoxamine phosphate. Pyridoxamine phosphate + H2O + Oxygen <=> Pyridoxal phosphate + Ammonia + Hydrogen peroxide (R00277, EC 1.4.3.5). Catalysed by pyridoxamine 5'-phosphate oxidase: pdxH.
  D-Gluconic acid <=> D-Glucono-1,5-lactone. D-Glucono-1,5-lactone + H2O <=> D-Gluconic acid (R01519, EC 3.1.1.17). Catalysed by gluconolactonase: SMD44_00348.
  D-Gluconic acid <=> 6-Phospho-D-gluconate. ATP + D-Gluconic acid <=> ADP + 6-Phospho-D-gluconate (R01737, EC 2.7.1.12). Catalysed by gluconokinase: SMD44_01758.
  O-Phospho-L-serine <=> L-Cysteine. O-Phospho-L-serine + Hydrogen sulfide <=> L-Cysteine + Orthophosphate (R07274, EC 2.5.1.47). Catalysed by cysteine synthase: cysK.
  O-Phospho-L-serine <=> S-Sulfo-L-cysteine. O-Phospho-L-serine + Thiosulfate <=> S-Sulfo-L-cysteine + Orthophosphate (R12092, EC 2.8.5.1). Catalysed by S-sulfo-L-cysteine synthase (3-phospho-L-serine-dependent): cysK (SMD44_04024).
  Tryptamine <=> Indole-3-acetaldehyde. Tryptamine + H2O + Oxygen <=> Indole-3-acetaldehyde + Ammonia + Hydrogen peroxide (R02173, EC 1.4.3.4). Catalysed by monoamine oxidase: SMD44_00154.
  3-Hydroxy-9,10-secoandrosta-1,3,5(10)-triene-9,17-dione <=> 3,4-Dihydroxy-9,10-secoandrosta-1,3,5(10)-triene-9,17-dione. 3-Hydroxy-9,10-secoandrosta-1,3,5(10)-triene-9,17-dione + Reduced FMN + Oxygen <=> 3,4-Dihydroxy-9,10-secoandrosta-1,3,5(10)-triene-9,17-dione + FMN + H2O (R09819, EC 1.14.14.12). Catalysed by 3-hydroxy-9,10-secoandrosta-1,3,5(10)-triene-9,17-dione monooxygenase reductase component: SMD44_03707.
  3-Hydroxy-5,9,17-trioxo-4,5:9,10-disecoandrosta-1(10),2-dien-4-oate <=> 3-[(3aS,4S,7aS)-7a-Methyl-1,5-dioxo-octahydro-1H-inden-4-yl]propanoate. 3-Hydroxy-5,9,17-trioxo-4,5:9,10-disecoandrosta-1(10),2-dien-4-oate + H2O <=> 3-[(3aS,4S,7aS)-7a-Methyl-1,5-dioxo-octahydro-1H-inden-4-yl]propanoate + (2Z,4Z)-2-Hydroxyhexa-2,4-dienoate (R09883, EC 3.7.1.17). Catalysed by 4,5:9,10-diseco-3-hydroxy-5,9,17-trioxoandrosta-1(10),2-diene-4-oate hydrolase: hsaD (SMD44_02218).
  3-[(3aS,4S,7aS)-7a-Methyl-1,5-dioxo-octahydro-1H-inden-4-yl]propanoate <=> 3-[(3aS,4S,7aS)-7a-Methyl-1,5-dioxo-octahydro-1H-inden-4-yl]propanoyl-CoA. ATP + 3-[(3aS,4S,7aS)-7a-Methyl-1,5-dioxo-octahydro-1H-inden-4-yl]propanoate + CoA <=> AMP + Diphosphate + 3-[(3aS,4S,7aS)-7a-Methyl-1,5-dioxo-octahydro-1H-inden-4-yl]propanoyl-CoA (R10769, EC 6.2.1.41). Catalysed by HIP---CoA ligase: SMD44_03682.
  Thymine <=> Thymidine. Thymidine + Orthophosphate <=> Thymine + 2-Deoxy-D-ribose 1-phosphate (R01570, EC 2.4.2.4). Catalysed by thymidine phosphorylase: deoA (SMD44_05488).
  Thymidine <=> dTMP. ATP + Thymidine <=> ADP + dTMP (R01567, EC 2.7.1.21). Catalysed by thymidine kinase: tdk (SMD44_06480).
  dTTP <=> dTMP. dTTP + H2O <=> dTMP + Diphosphate (R11323, EC 3.6.1.-). Catalysed by nucleoside triphosphate pyrophosphatase: maf.
  Thymidine <=> dTMP. dTMP + H2O <=> Thymidine + Orthophosphate (R01569, EC 3.1.3.5, 3.1.3.-). Catalysed by 5'-nucleotidase: SMD44_03965; 5'-nucleotidase: nagD; pyrimidine 5'-nucleotidase: SMD44_p10129.
  7,8-Diaminononanoate <=> 8-Amino-7-(carboxyamino)nonanoate. 7,8-Diaminononanoate + CO2 <=> 8-Amino-7-(carboxyamino)nonanoate (R12933, EC 6.3.3.3). Catalysed by dethiobiotin synthetase: bioD.
  3-Hydroxypimeloyl-CoA <=> 3-Oxopimeloyl-CoA. 3-Hydroxypimeloyl-CoA + NAD+ <=> 3-Oxopimeloyl-CoA + NADH + H+ (R05305, EC 1.1.1.35). Catalysed by 3-hydroxyacyl-CoA dehydrogenase / enoyl-CoA hydratase / 3-hydroxybutyryl-CoA epimerase: fadJ.
  3-Oxopimeloyl-CoA <=> Glutaryl-CoA. 3-Oxopimeloyl-CoA + CoA <=> Glutaryl-CoA + Acetyl-CoA (R05586, EC 2.3.1.16). Catalysed by acetyl-CoA acyltransferase: SMD44_02572, SMD44_07223, SMD44_02538, SMD44_06631.
  Biotin <=> Biotinyl-5'-AMP. ATP + Biotin <=> Diphosphate + Biotinyl-5'-AMP (R01074, EC 6.3.4.15). Catalysed by BirA family transcriptional regulator, biotin operon repressor / biotin---[acetyl-CoA-carboxylase] ligase: birA (SMD44_05528).
  Biotinyl-5'-AMP <=> Holo-[carboxylase]. Biotinyl-5'-AMP + Apo-[carboxylase] <=> AMP + Holo-[carboxylase] (R05145, EC 6.3.4.15). Catalysed by BirA family transcriptional regulator, biotin operon repressor / biotin---[acetyl-CoA-carboxylase] ligase: birA.
  Urea <=> HCO3-. Urea + 2 H2O <=> HCO3- + 2 Ammonia (R13420, EC 3.5.1.5). Catalysed by urease subunit alpha: ureC (SMD44_01219), ureC (SMD44_06152); urease subunit beta: ureB (SMD44_01220); urease subunit gamma: ureA (SMD44_01221); urease subunit gamma/beta: ureAB (SMD44_06151).
  HCO3- <=> CO2. HCO3- + H+ <=> CO2 + H2O (R10092, EC 4.2.1.1). Catalysed by carbonic anhydrase: cynT (SMD44_02296), cynT (SMD44_03428), cynT (SMD44_04762).
  ADP-glucose <=> alpha-Maltose 1-phosphate. ADP-glucose + D-Glucose 1-phosphate <=> ADP + alpha-Maltose 1-phosphate (R11530, EC 2.4.1.342). Catalysed by alpha-maltose-1-phosphate synthase: glgA (SMD44_07637).
  alpha-Maltose 1-phosphate <=> Amylose. alpha-Maltose 1-phosphate + Amylose(n) <=> Orthophosphate + Amylose(n+2) (R09994, EC 2.4.99.16). Catalysed by starch synthase (maltosyl-transferring): glgE (SMD44_06026).
  Starch <=> Dextrin. Starch <=> Dextrin + Maltose (R02112, EC 3.2.1.1). Catalysed by alpha-amylase: SMD44_01121; maltose alpha-D-glucosyltransferase / alpha-amylase: treS (SMD44_06025).
  Maltodextrin <=> Maltose. Maltodextrin + H2O <=> Maltose (R11262, EC 3.2.1.1). Catalysed by alpha-amylase: SMD44_01121; maltose alpha-D-glucosyltransferase / alpha-amylase: treS.
  Maltose <=> D-Glucose. Maltose + H2O <=> 2 D-Glucose (R00028, EC 3.2.1.20). Catalysed by alpha-glucosidase: SMD44_01123, SMD44_01407, SMD44_02449, SMD44_07899.
  Maltose <=> alpha,alpha-Trehalose (R01557, EC 5.4.99.16). Catalysed by maltose alpha-D-glucosyltransferase / alpha-amylase: treS.
  Maltose <=> D-Glucose. Amylose + n D-Glucose <=> n Maltose (R05196, EC 2.4.1.25). Catalysed by 4-alpha-glucanotransferase: malQ.
  Maltose <=> alpha-Maltose 1-phosphate. ATP + Maltose <=> ADP + alpha-Maltose 1-phosphate (R09945, EC 2.7.1.175). Catalysed by maltokinase: SMD44_06024.
  S-Adenosyl-L-homocysteine <=> S-Inosyl-L-homocysteine. S-Adenosyl-L-homocysteine + H2O <=> S-Inosyl-L-homocysteine + Ammonia (R00193, EC 3.5.4.28). Catalysed by 5-methylthioadenosine/S-adenosylhomocysteine deaminase: mtaD.
  4a-Hydroxytetrahydrobiopterin <=> Dihydrobiopterin. 4a-Hydroxytetrahydrobiopterin <=> Dihydrobiopterin + H2O (R04734, EC 4.2.1.96). Catalysed by 4a-hydroxytetrahydrobiopterin dehydratase: SMD44_07088.
  Naringenin <=> Naringenin 7-O-beta-D-glucoside. Naringenin 7-O-beta-D-glucoside + H2O <=> Naringenin + beta-D-Glucose (R13081, EC 3.2.1.21). Catalysed by beta-glucosidase: bglX; beta-glucosidase: bglB, SMD44_02818.
  Tyramine <=> 4-Hydroxyphenylacetaldehyde. Tyramine + H2O + Oxygen <=> 4-Hydroxyphenylacetaldehyde + Ammonia + Hydrogen peroxide (R02382, EC 1.4.3.21, 1.4.3.4). Catalysed by monoamine oxidase: SMD44_00154; primary-amine oxidase: SMD44_06707.
  L-2,4-Diaminobutanoate <=> 1,3-Diaminopropane. L-2,4-Diaminobutanoate <=> 1,3-Diaminopropane + CO2 (R07650, EC 4.1.1.86). Catalysed by L-2,4-diaminobutyrate decarboxylase: ddc (SMD44_02200), ddc.
  1,3-Diaminopropane <=> 3-Aminopropanal. 1,3-Diaminopropane + Oxygen + H2O <=> 3-Aminopropanal + Ammonia + Hydrogen peroxide (R03139, EC 1.4.3.21). Catalysed by primary-amine oxidase: SMD44_06707.
  Ectoine <=> 5-Hydroxyectoine. Ectoine + 2-Oxoglutarate + Oxygen <=> 5-Hydroxyectoine + Succinate + CO2 (R08050, EC 1.14.11.55). Catalysed by ectoine hydroxylase: ectD (SMD44_02016).
  (S)-4-Hydroxymandelonitrile <=> Dhurrin. Dhurrin + H2O <=> (S)-4-Hydroxymandelonitrile + beta-D-Glucose (R10035, EC 3.2.1.21). Catalysed by beta-glucosidase: bglX; beta-glucosidase: bglB, SMD44_02818.
  N-Acylsphingosine <=> Glucosylceramide. Glucosylceramide + H2O <=> D-Glucose + N-Acylsphingosine (R01498, EC 3.2.1.45). Catalysed by glucosylceramidase: SMD44_06162.
  Galactosylceramide <=> GM4. Galactosylceramide + N-Acetylneuraminate <=> GM4 + H2O (R04018, EC 3.2.1.18). Catalysed by sialidase-1: SMD44_02481, SMD44_02810, SMD44_07111.
  Galactosylceramide <=> Sulfatide. Sulfatide + H2O <=> Galactosylceramide + Sulfate (R04856, EC 3.1.6.1). Catalysed by arylsulfatase: SMD44_02010.
  Reduced FMN <=> Prenylated FMNH2. Dimethylallyl phosphate + Reduced FMN <=> Prenylated FMNH2 + Orthophosphate (R11225, EC 2.5.1.129). Catalysed by flavin prenyltransferase: ubiX.
  S-(Hydroxymethyl)glutathione <=> S-Formylglutathione. S-(Hydroxymethyl)glutathione + NAD+ <=> S-Formylglutathione + NADH + H+ (R06983, EC 1.1.1.284). Catalysed by S-(hydroxymethyl)glutathione dehydrogenase / alcohol dehydrogenase: frmA.
  D-Galacturonate <=> D-Galactaro-1,5-lactone. D-Galacturonate + NAD+ <=> D-Galactaro-1,5-lactone + NADH + H+ (R10841, EC 1.1.1.203). Catalysed by uronate dehydrogenase: SMD44_02040.
  dTDP-3-amino-2,3,6-trideoxy-C-methyl-D-erythro-hexopyranos-4-ulose <=> dTDP-L-4-oxovancosamine (R06628, EC 5.1.3.-). Catalysed by 5-epimerase: rfbC.
  Sarcosine <=> Betaine. 2 S-Adenosyl-L-methionine + Sarcosine <=> 2 S-Adenosyl-L-homocysteine + Betaine (R10061, EC 2.1.1.157). Catalysed by sarcosine/dimethylglycine N-methyltransferase: SMD44_05398; glycine/sarcosine/dimethylglycine N-methyltransferase: SMD44_06865.
  Dopamine <=> 3,4-Dihydroxyphenylacetaldehyde. Dopamine + H2O + Oxygen <=> 3,4-Dihydroxyphenylacetaldehyde + Ammonia + Hydrogen peroxide (R04300, EC 1.4.3.21, 1.4.3.4). Catalysed by monoamine oxidase: SMD44_00154; primary-amine oxidase: SMD44_06707.
  3-Methoxytyramine <=> 3-Methoxy-4-hydroxyphenylacetaldehyde. 3-Methoxytyramine + H2O + Oxygen <=> 3-Methoxy-4-hydroxyphenylacetaldehyde + Hydrogen peroxide + Ammonia (R04890, EC 1.4.3.4). Catalysed by monoamine oxidase: SMD44_00154.
  5-Oxoproline <=> L-Glutamate. ATP + 5-Oxoproline + 2 H2O <=> ADP + Orthophosphate + L-Glutamate (R00251, EC 3.5.2.9). Catalysed by 5-oxoprolinase (ATP-hydrolysing): SMD44_01415; 5-oxoprolinase (ATP-hydrolysing) subunit A: SMD44_01433.
  Propanoate <=> Propanoyl-CoA. ATP + Propanoate + CoA <=> ADP + Orthophosphate + Propanoyl-CoA (R00920, EC 6.2.1.13). Catalysed by acetate---CoA ligase (ADP-forming): SMD44_03699.
  Propanoate <=> Propanoyl-CoA. ATP + Propanoate + CoA <=> AMP + Diphosphate + Propanoyl-CoA (R00925, EC 6.2.1.1). Catalysed by acetyl-CoA synthetase: SMD44_04761, SMD44_06829.
  Propanoate <=> Propanoyl phosphate. ATP + Propanoate <=> ADP + Propanoyl phosphate (R01353, EC 2.7.2.1). Catalysed by acetate kinase: ackA.
  D-Tagatose 6-phosphate <=> D-Tagatose 1,6-bisphosphate. D-Tagatose 6-phosphate + ATP <=> D-Tagatose 1,6-bisphosphate + ADP (R03236, EC 2.7.1.11). Catalysed by ATP-dependent phosphofructokinase / diphosphate-dependent phosphofructokinase: pfkA.
  myo-Inositol 4-phosphate <=> myo-Inositol. myo-Inositol 4-phosphate + H2O <=> myo-Inositol + Orthophosphate (R01186, EC 3.1.3.25). Catalysed by myo-inositol-1(or 4)-monophosphatase: SMD44_06489, SMD44_08568.
  Glycerone <=> Glycerone phosphate. Phosphoenolpyruvate + Glycerone <=> Pyruvate + Glycerone phosphate (R01012, EC 2.7.1.121). Catalysed by phosphoenolpyruvate---glycerone phosphotransferase subunit DhaK: dhaK (SMD44_00792); phosphoenolpyruvate---glycerone phosphotransferase subunit DhaL: dhaL (SMD44_00793).
  Agmatine <=> N-Carbamoylputrescine. Agmatine + H2O <=> N-Carbamoylputrescine + Ammonia (R01416, EC 3.5.3.12). Catalysed by agmatine deiminase: SMD44_06153, SMD44_07035.
  N-Carbamoylputrescine <=> Putrescine. N-Carbamoylputrescine + H2O <=> Putrescine + CO2 + Ammonia (R01152, EC 3.5.1.53). Catalysed by N-carbamoylputrescine amidase: SMD44_04822.
  4-Aminobutyraldehyde <=> 4-Aminobutanoate. 4-Aminobutyraldehyde + NADP+ + H2O <=> 4-Aminobutanoate + NADPH + H+ (R01986, EC 1.2.1.3). Catalysed by aldehyde dehydrogenase (NAD+): SMD44_00798, SMD44_01788, SMD44_02556, SMD44_04839, SMD44_05508.
  4-Aminobutyraldehyde <=> 4-Aminobutanoate. 4-Aminobutyraldehyde + NAD+ + H2O <=> 4-Aminobutanoate + NADH + H+ (R02549, EC 1.2.1.3). Catalysed by aldehyde dehydrogenase (NAD+): SMD44_00798, SMD44_01788, SMD44_02556, SMD44_04839, SMD44_05508.
  N-Methylputrescine <=> 1-Methylpyrrolinium. N-Methylputrescine + Oxygen + H+ <=> 1-Methylpyrrolinium + Hydrogen peroxide + Ammonia (R04027, EC 1.4.3.21). Catalysed by primary-amine oxidase: SMD44_06707.
  Putrescine <=> N-Acetylputrescine. Acetyl-CoA + Putrescine <=> CoA + N-Acetylputrescine (R01154, EC 2.3.1.57). Catalysed by diamine N-acetyltransferase: SMD44_08858.
  Putrescine <=> 4-Aminobutyraldehyde. Putrescine + 2-Oxoglutarate <=> 4-Aminobutyraldehyde + L-Glutamate (R01155, EC 2.6.1.82). Catalysed by putrescine aminotransferase: SMD44_08303.
  L-Noradrenaline <=> 3,4-Dihydroxymandelaldehyde. L-Noradrenaline + H2O + Oxygen <=> 3,4-Dihydroxymandelaldehyde + Ammonia + Hydrogen peroxide (R02532, EC 1.4.3.4). Catalysed by monoamine oxidase: SMD44_00154.
  3,4-Dihydroxymandelaldehyde <=> L-Adrenaline. L-Adrenaline + H2O + Oxygen <=> 3,4-Dihydroxymandelaldehyde + Methylamine + Hydrogen peroxide (R02919, EC 1.4.3.4). Catalysed by monoamine oxidase: SMD44_00154.
  L-Metanephrine <=> 3-Methoxy-4-hydroxyphenylglycolaldehyde. L-Metanephrine + H2O + Oxygen <=> 3-Methoxy-4-hydroxyphenylglycolaldehyde + Hydrogen peroxide + Methylamine (R04894, EC 1.4.3.4). Catalysed by monoamine oxidase: SMD44_00154.
  3,4-Dihydroxymandelaldehyde <=> 3,4-Dihydroxyphenylethyleneglycol. 3,4-Dihydroxyphenylethyleneglycol + NAD+ <=> 3,4-Dihydroxymandelaldehyde + NADH + H+ (R04880, EC 1.1.1.1). Catalysed by S-(hydroxymethyl)glutathione dehydrogenase / alcohol dehydrogenase: frmA; acetaldehyde dehydrogenase / alcohol dehydrogenase: adhE.
  L-Normetanephrine <=> 3-Methoxy-4-hydroxyphenylglycolaldehyde. L-Normetanephrine + H2O + Oxygen <=> 3-Methoxy-4-hydroxyphenylglycolaldehyde + Ammonia + Hydrogen peroxide (R04893, EC 1.4.3.4). Catalysed by monoamine oxidase: SMD44_00154.
  Creatinine <=> N-Methylhydantoin. Creatinine + H2O <=> N-Methylhydantoin + Ammonia (R02922, EC 3.5.4.21). Catalysed by cytosine/creatinine deaminase: SMD44_05195.
  L-Glutamate 5-semialdehyde <=> L-Glutamate. L-Glutamate 5-semialdehyde + NAD+ + H2O <=> L-Glutamate + NADH + H+ (R00245, EC 1.2.1.88). Catalysed by 1-pyrroline-5-carboxylate dehydrogenase: SMD44_06134.
  Lactose <=> alpha-D-Glucose + D-Galactose. Lactose + H2O <=> alpha-D-Glucose + D-Galactose (R01678, EC 3.2.1.23). Catalysed by beta-galactosidase: lacZ (SMD44_06751).
  Raffinose <=> Sucrose. Raffinose + H2O <=> D-Galactose + Sucrose (R01103, EC 3.2.1.22). Catalysed by alpha-galactosidase: melA (SMD44_00426); alpha-galactosidase: SMD44_01015, SMD44_07328.
  Melibiose <=> D-Glucose. Melibiose + H2O <=> D-Galactose + D-Glucose (R01101, EC 3.2.1.22). Catalysed by alpha-galactosidase: melA; alpha-galactosidase: SMD44_01015, SMD44_07328.
  D-Gal alpha 1->6D-Gal alpha 1->6D-Glucose <=> D-Galactose. D-Gal alpha 1->6D-Gal alpha 1->6D-Glucose + H2O <=> D-Galactose + Melibiose (R05549, EC 3.2.1.22). Catalysed by alpha-galactosidase: melA; alpha-galactosidase: SMD44_01015, SMD44_07328.
  Raffinose <=> Stachyose. Stachyose + H2O <=> Raffinose + D-Galactose (R03634, EC 3.2.1.22). Catalysed by alpha-galactosidase: melA; alpha-galactosidase: SMD44_01015, SMD44_07328.
  sn-Glycerol 3-phosphate <=> Glycerol. sn-Glycerol 3-phosphate + H2O <=> Glycerol + Orthophosphate (R00841, EC 3.1.3.21). Catalysed by glycerol-1-phosphatase: SMD44_01916.
  sn-Glycerol 3-phosphate <=> Glycerone phosphate. sn-Glycerol 3-phosphate + NAD+ <=> Glycerone phosphate + NADH + H+ (R00842, EC 1.1.1.94). Catalysed by glycerol-3-phosphate dehydrogenase (NAD(P)+): gpsA (SMD44_04957), gpsA (SMD44_06199).
  sn-Glycerol 3-phosphate <=> Glycerone phosphate. sn-Glycerol 3-phosphate + NADP+ <=> Glycerone phosphate + NADPH + H+ (R00844, EC 1.1.1.94). Catalysed by glycerol-3-phosphate dehydrogenase (NAD(P)+): gpsA.
  sn-Glycerol 3-phosphate <=> Glycerol. ATP + Glycerol <=> ADP + sn-Glycerol 3-phosphate (R00847, EC 2.7.1.30). Catalysed by glycerol kinase: SMD44_01413, SMD44_01715.
  sn-Glycerol 3-phosphate <=> Glycerone phosphate. sn-Glycerol 3-phosphate + FAD <=> Glycerone phosphate + FADH2 (R00848, EC 1.1.5.3). Catalysed by glycerol-3-phosphate dehydrogenase: glpA (SMD44_01716), glpA (SMD44_05292), glpA (SMD44_07504).
  1,2-Diacyl-sn-glycerol <=> Phosphatidate. ATP + 1,2-Diacyl-sn-glycerol <=> ADP + Phosphatidate (R02240, EC 2.7.1.107). Catalysed by diacylglycerol kinase (ATP): SMD44_01686.
  N-Acetyl-D-glucosamine 6-phosphate <=> N-Acetylmuramic acid 6-phosphate. (R)-Lactate + N-Acetyl-D-glucosamine 6-phosphate <=> N-Acetylmuramic acid 6-phosphate + H2O (R08555, EC 4.2.1.126). Catalysed by N-acetylmuramic acid 6-phosphate etherase: murQ (SMD44_03852).
  cis-4-Hydroxy-D-proline <=> 1-Pyrroline-4-hydroxy-2-carboxylate. cis-4-Hydroxy-D-proline + Oxygen <=> 1-Pyrroline-4-hydroxy-2-carboxylate + Hydrogen peroxide (R04221, EC 1.4.3.3). Catalysed by D-amino-acid oxidase: SMD44_07283.
  Phytic acid <=> D-myo-Inositol 1,2,4,5,6-pentakisphosphate. Phytic acid + H2O <=> D-myo-Inositol 1,2,4,5,6-pentakisphosphate + Orthophosphate (R03371, EC 3.1.3.8). Catalysed by 3-phytase: SMD44_01315, SMD44_08654.
  Lactosylceramide <=> Globotriaosylceramide. H2O + Globotriaosylceramide <=> D-Galactose + Lactosylceramide (R05961, EC 3.2.1.22). Catalysed by alpha-galactosidase: melA; alpha-galactosidase: SMD44_01015, SMD44_07328.
  Globotriaosylceramide <=> Globoside. H2O + Globoside <=> N-Acetyl-D-galactosamine + Globotriaosylceramide (R05963, EC 3.2.1.52). Catalysed by hexosaminidase: SMD44_02400, SMD44_03084, SMD44_03265, SMD44_05451.
  GM3 <=> GM2. GM2 + H2O <=> GM3 + N-Acetyl-D-galactosamine (R06004, EC 3.2.1.52). Catalysed by hexosaminidase: SMD44_02400, SMD44_03084, SMD44_03265, SMD44_05451.
  CDP-diacylglycerol + Phosphatidylglycerol <=> Cardiolipin. Phosphatidylglycerol + CDP-diacylglycerol <=> Cardiolipin + CMP (R02030, EC 2.7.8.41). Catalysed by cardiolipin synthase (CMP-forming): SMD44_01399.
  D-Glucose 6-phosphate <=> D-Glucose. ATP + D-Glucose <=> ADP + D-Glucose 6-phosphate (R00299, EC 2.7.1.2). Catalysed by glucokinase: glk.
  D-Glucose 6-phosphate <=> D-Fructose 6-phosphate (R00771, EC 5.3.1.9). Catalysed by glucose-6-phosphate isomerase: SMD44_02095.
  D-Glucose 6-phosphate <=> 1D-myo-Inositol 3-phosphate (R07324, EC 5.5.1.4). Catalysed by myo-inositol-1-phosphate synthase: SMD44_04309, SMD44_07140.
  D-Ornithine <=> 5-Amino-2-oxopentanoic acid. D-Ornithine + H2O + Oxygen <=> 5-Amino-2-oxopentanoic acid + Ammonia + Hydrogen peroxide (R02457, EC 1.4.3.3). Catalysed by D-amino-acid oxidase: SMD44_07283.
  D-Ornithine <=> D-Arginine. D-Arginine + H2O <=> D-Ornithine + Urea (R02458, EC 3.5.3.10). Catalysed by guanidinobutyrase / D-arginase: SMD44_03064.
  Lactosylceramide <=> Glucosylceramide. Lactosylceramide + H2O <=> Glucosylceramide + D-Galactose (R03355, EC 3.2.1.23). Catalysed by beta-galactosidase: lacZ.
  Lactosylceramide sulfate <=> Gangliotriaosylceramide-II3 sulfate. Gangliotriaosylceramide-II3 sulfate + H2O <=> Lactosylceramide sulfate + N-Acetyl-D-galactosamine (R12963, EC 3.2.1.52). Catalysed by hexosaminidase: SMD44_02400, SMD44_03084, SMD44_03265, SMD44_05451.
  Glutathione <=> Cys-Gly. Glutathione + H2O <=> Cys-Gly + L-Glutamate (R00494, EC 3.4.19.13). Catalysed by gamma-glutamyltranspeptidase / glutathione hydrolase: ggt (SMD44_06966), ggt (SMD44_06995).
  Cys-Gly <=> Glycine + L-Cysteine. Cys-Gly + H2O <=> L-Cysteine + Glycine (R00899, EC 3.4.11.2). Catalysed by aminopeptidase N: pepN (SMD44_02205), pepN (SMD44_02933), pepN (SMD44_02963).
  Glutathione <=> (5-L-Glutamyl)-L-amino acid. Glutathione + L-Amino acid <=> Cys-Gly + (5-L-Glutamyl)-L-amino acid (R01262, EC 2.3.2.2). Catalysed by gamma-glutamyltranspeptidase / glutathione hydrolase: ggt.
  R-S-Glutathione <=> R-S-Cysteinylglycine. R-S-Glutathione + H2O <=> R-S-Cysteinylglycine + L-Glutamate (R03916, EC 2.3.2.2). Catalysed by gamma-glutamyltranspeptidase / glutathione hydrolase: ggt.
  R-S-Cysteinylglycine <=> S-Substituted L-cysteine. R-S-Cysteinylglycine + H2O <=> S-Substituted L-cysteine + Glycine (R04951, EC 3.4.11.2). Catalysed by aminopeptidase N: pepN.
  Glutathione disulfide <=> Glutathione. Hydrogen peroxide + 2 Glutathione <=> Glutathione disulfide + 2 H2O (R00274, EC 1.11.1.9). Catalysed by glutathione peroxidase: SMD44_00631.
  L-Fuculose 1-phosphate <=> Glycerone phosphate. L-Fuculose 1-phosphate <=> Glycerone phosphate + (S)-Lactaldehyde (R02262, EC 4.1.2.17). Catalysed by L-fuculose-phosphate aldolase: fucA.
  L-Fucose <=> L-Fucono-1,5-lactone. L-Fucose + NAD+ <=> L-Fucono-1,5-lactone + NADH + H+ (R08926, EC 1.1.1.122). Catalysed by D-threo-aldose 1-dehydrogenase: SMD44_07676.
